Cardiolipin Biosynthesis CL(16:0/18:1(11Z)/16:0/22:5(7Z,10Z,13Z,16Z,19Z)) (SMP0092623, PW093644)

Organism: Rattus norvegicus
Category: Metabolite Pathway / Metabolic

Description
Cardiolipin (CL) is an important component of the inner mitochondrial membrane where it constitutes about 20% of the total lipid composition. It is essential for the optimal function of numerous enzymes that are involved in mitochondrial energy metabolism (Wikipedia). Cardiolipin biosynthesis occurs mainly in the mitochondria, but there also exists an alternative synthesis route for CDP-diacylglycerol that takes place in the endoplasmic reticulum. This second route may supplement this pathway. All membrane-localized enzymes are coloured dark green in the image. First, dihydroxyacetone phosphate (or glycerone phosphate) from glycolysis is used by the cytosolic enzyme glycerol-3-phosphate dehydrogenase [NAD(+)] to synthesize sn-glycerol 3-phosphate. Second, the mitochondrial outer membrane enzyme glycerol-3-phosphate acyltransferase esterifies an acyl-group to the sn-1 position of sn-glycerol 3-phosphate to form 1-acyl-sn-glycerol 3-phosphate (lysophosphatidic acid or LPA). Third, the enzyme 1-acyl-sn-glycerol-3-phosphate acyltransferase converts LPA into phosphatidic acid (PA or 1,2-diacyl-sn-glycerol 3-phosphate) by esterifying an acyl-group to the sn-2 position of the glycerol backbone. PA is then transferred to the inner mitochondrial membrane to continue cardiolipin synthesis. Fourth, magnesium-dependent phosphatidate cytidylyltransferase catalyzes the conversion of PA into CDP-diacylglycerol. Fifth, CDP-diacylglycerol--glycerol-3-phosphate 3-phosphatidyltransferase synthesizes phosphatidylglycerophosphate (PGP). Sixth, phosphatidylglycerophosphatase and protein-tyrosine phosphatase dephosphorylates PGP to form phosphatidylglycerol (PG). Last, cardiolipin synthase catalyzes the synthesis of cardiolipin by transferring a phosphatidyl group from a second CDP-diacylglycerol to PG. It requires a divalent metal cation cofactor.

Reactions
1. NADH + Dihydroxyacetone phosphate + Hydrogen Ion => NAD + Glycerol 3-phosphate; catalyst: Glycerol-3-phosphate dehydrogenase [NAD(+)], cytoplasmic (Gpd1l)
2. Palmityl-CoA + Glycerol 3-phosphate => Coenzyme A + LPA(16:0/0:0); catalyst: Glycerol-3-phosphate acyltransferase 2, mitochondrial (Gpat2)
3. LPA(16:0/0:0) + cis-Vaccenoyl-CoA => Coenzyme A + PA(16:0/18:1(11Z)); catalyst: 1-acylglycerol-3-phosphate O-acyltransferase 1
4. Transport: PA(16:0/18:1(11Z)) [Mitochondrial Outer Membrane] => PA(16:0/18:1(11Z)) [Mitochondrial Inner Membrane]
5. Cytidine triphosphate + PA(16:0/18:1(11Z)) => CDP-DG(16:0/18:1(11Z)) + Pyrophosphate; catalyst: Phosphatidate cytidylyltransferase (Cds2); EC 2.7.7.41
6. CDP-DG(16:0/18:1(11Z)) + Glycerol 3-phosphate => Cytidine monophosphate + PGP(16:0/18:1(11Z)); catalyst: CDP-diacylglycerol--glycerol-3-phosphate 3-phosphatidyltransferase (Pgs1); EC 2.7.8.5
7. Water + PGP(16:0/18:1(11Z)) => PG(16:0/18:1(11Z)) + Phosphate; catalyst: Phosphatidylglycerophosphatase and protein-tyrosine phosphatase 1 (Ptpmt1)
8. CDP-DG(16:0/22:5(7Z,10Z,13Z,16Z,19Z)) + PG(16:0/18:1(11Z)) => Cytidine monophosphate + CL(16:0/18:1(11Z)/16:0/22:5(7Z,10Z,13Z,16Z,19Z)); catalyst: Cardiolipin synthase (CMP-forming) (Crls1)

Linked pathways
Glycolysis via Dihydroxyacetone phosphate

Proteins
Phosphatidate cytidylyltransferase (Cds2, G3V8W2); Phosphatidylglycerophosphatase and protein-tyrosine phosphatase 1 (Ptpmt1, G3V7B6); CDP-diacylglycerol--glycerol-3-phosphate 3-phosphatidyltransferase (Pgs1, D4A5W8); Cardiolipin synthase (CMP-forming) (Crls1, Q5U2V5); Glycerol-3-phosphate dehydrogenase [NAD(+)] (Gpd1l, D3ZAP9); Glycerol-3-phosphate acyltransferase 2, mitochondrial (Gpat2, D3ZI76); 1-acylglycerol-3-phosphate O-acyltransferase 1

Metabolites
CDP-DG(16:0/18:1(11Z)); CDP-DG(16:0/22:5(7Z,10Z,13Z,16Z,19Z)); CL(16:0/18:1(11Z)/16:0/22:5(7Z,10Z,13Z,16Z,19Z)); Coenzyme A; Cytidine monophosphate; Cytidine triphosphate; Dihydroxyacetone phosphate; Glycerol 3-phosphate; Hydrogen Ion; LPA(16:0/0:0); NAD; NADH; PA(16:0/18:1(11Z)); PG(16:0/18:1(11Z)); PGP(16:0/18:1(11Z)); Palmityl-CoA; Phosphate; Pyrophosphate; Water; cis-Vaccenoyl-CoA

References
PMID 15057822, PMID 22673903, PMID 15489334, PMID 15632090